Transport in an organism or community that the file does not name
Subsystem of SRR9206455.asm1 (Gibbons-Lab/2021_microbiome_course_data), a genome-scale metabolic model of an organism or community that the file does not name. It holds 104 reactions and 55 genes.
The model file names no subsystems; reactions are grouped by the subsystem or pathway that their identifiers have in BiGG, VMH, KEGG or MetaCyc, so a group may be only a fragment of its pathway.

- 3 methylbutanoic acid [cytosol] + H+ [cytosol] <=> 3 methylbutanoic acid [extracellular space] + H+ [extracellular space]. 3 methylbutanoic acid transport H symport, no gene assigned.
- Trans 4 Hydroxy L proline [extracellular space] <=> Trans 4 Hydroxy L proline [cytosol]. Trans-4-Hydroxy-L-proline transport (transport mechanism unknown - evidence from biolog data), no gene assigned.
- N-Acetyl-D-glucosamine [extracellular space] + Phosphoenolpyruvate [cytosol] => N-Acetyl-D-glucosamine 6-phosphate [cytosol] + Pyruvate [cytosol]. N-Acetyl-D-glucosamine transport via PEP:Pyr PTS, encoded by k141_47_62.
- D-Galactose [extracellular space] + Phosphoenolpyruvate [cytosol] <=> D-Galactose 6-phosphate [cytosol] + Pyruvate [cytosol]. Galactose transport via PTS, encoded by k141_47_62.
- L-Alanine [extracellular space] + ATP [cytosol] + H2O [cytosol] => ADP [cytosol] + L-Alanine [cytosol] + H+ [cytosol] + Phosphate [cytosol]. L-alanine transport via ABC system, encoded by k141_14_135 or k141_15_19 or k141_46_8.
- Arbutin 6-phosphate [extracellular space] <=> Arbutin 6-phosphate [cytosol]. ARBT6Pt, no gene assigned.
- Arbutin [extracellular space] + Phosphoenolpyruvate [cytosol] => Arbutin 6-phosphate [cytosol] + Pyruvate [cytosol]. Arbutin transport via PEPPyr PTS, encoded by k141_47_62.
- L-Arabinose [extracellular space] + H+ [extracellular space] => L-Arabinose [cytosol] + H+ [cytosol]. L-arabinose transport via proton symport, encoded by k141_39_205.
- L-Aspartate [extracellular space] + ATP [cytosol] + H2O [cytosol] => ADP [cytosol] + L-Aspartate [cytosol] + H+ [cytosol] + Phosphate [cytosol]. L-aspartate transport via ABC system (EC 3.6.3.21), encoded by k141_14_135 or k141_14_83 or k141_46_8.
- ATP [cytosol] + Calcium [cytosol] + H2O [cytosol] => ADP [cytosol] + Calcium [extracellular space] + H+ [cytosol] + Phosphate [cytosol]. Calcium efflux  via ABC system (EC 3.6.3.8), encoded by k141_50_202.
- ATP [cytosol] + Cadmium [cytosol] + H2O [cytosol] => ADP [cytosol] + Cadmium [extracellular space] + H+ [cytosol] + Phosphate [cytosol]. Cadmium transport out via ABC system (EC 3.6.3.3, 3.6.3.46), encoded by k141_39_198 or k141_39_93.
- Cadmium [cytosol] + H+ [extracellular space] + Potassium [extracellular space] => Cadmium [extracellular space] + H+ [cytosol] + Potassium [cytosol]. Cadminum transport out via antiport, encoded by k141_39_34.
- ATP [cytosol] + Choline [extracellular space] + H2O [cytosol] => ADP [cytosol] + Choline [cytosol] + H+ [cytosol] + Phosphate [cytosol]. Choline transport via ABC system, encoded by k141_30_19 or k141_46_77.
- ATP [cytosol] + L-Cysteine [extracellular space] + H2O [cytosol] => ADP [cytosol] + L-Cysteine [cytosol] + H+ [cytosol] + Phosphate [cytosol]. L-cysteine transport via ABC system (EC 3.6.3.21), encoded by k141_14_135 or k141_36_202 or k141_46_8.
- Chloride [extracellular space] <=> Chloride [cytosol]. Major Facilitator(MFS) TCDB:2.A.1.14.6, encoded by k141_30_84.
- D-Alanine [extracellular space] + H+ [extracellular space] => D-Alanine [cytosol] + H+ [cytosol]. D-alanine transport via proton symport, encoded by k141_39_233.
- Dodecanoate (n-C12:0) [periplasm] + H+ [periplasm] => Dodecanoate (n-C12:0) [cytosol] + H+ [cytosol]. Dodecanoate transport via proton symport, no gene assigned.
- Dihydroxyacetone [extracellular space] <=> Dihydroxyacetone [cytosol]. Dihydroxyacetone transport via facilitated diffusion, encoded by k141_58_149.
- H+ [extracellular space] + D-Serine [extracellular space] => H+ [cytosol] + D-Serine [cytosol]. D-serine transport via proton symport, encoded by k141_39_233.
- ATP [cytosol] + Fe2+ [extracellular space] + H2O [cytosol] => ADP [cytosol] + Fe2+ [cytosol] + H+ [cytosol] + Phosphate [cytosol]. Iron (II) transport via ABC system, encoded by k141_14_274 or k141_47_44.
- ATP [cytosol] + Iron (Fe3+) [extracellular space] + H2O [cytosol] => ADP [cytosol] + Iron (Fe3+) [cytosol] + H+ [cytosol] + Phosphate [cytosol]. Iron (III) transport via ABC system (EC 3.6.3.30), encoded by k141_14_273 or k141_14_274 or k141_39_88 or k141_58_23 or (k141_14_273 and k141_14_274) or (k141_14_273 and k141_58_23) or (k141_15_19 and k141_46_8).
- ATP [cytosol] + 2 Citrate [extracellular space] + Iron (Fe3+) [extracellular space] + H2O [cytosol] => ADP [cytosol] + 2 Citrate [cytosol] + Iron (Fe3+) [cytosol] + H+ [cytosol] + Phosphate [cytosol]. Iron  III  dicitrate transport via ABC system, encoded by k141_14_229 or k141_14_273 or (k141_14_273 and k141_39_88).
- Formate [extracellular space] + H+ [extracellular space] => Formate [cytosol] + H+ [cytosol]. Formate transport in via proton symport, encoded by k141_36_169.
- D-Fructose [extracellular space] + Phosphoenolpyruvate [cytosol] => D-Fructose 1-phosphate [cytosol] + Pyruvate [cytosol]. D-fructose transport via PEP:Pyr PTS, encoded by k141_47_62.
- D-Fructose [periplasm] + H+ [periplasm] => D-Fructose [cytosol] + H+ [cytosol]. D-fructose transport in via proton symport (periplasm), encoded by k141_39_205.
- Galactitol [extracellular space] + Phosphoenolpyruvate [cytosol] => Galactitol 1-phosphate [cytosol] + Pyruvate [cytosol]. Galactitol transport via PEP:Pyr PTS, encoded by k141_47_62.
- D-Galacturonate [extracellular space] <=> D-Galacturonate [cytosol]. D-Galacturonate transport (transport mechanism unknown - evidence from biolog data), no gene assigned.
- D-Galacturonate [extracellular space] + H+ [extracellular space] => D-Galacturonate [cytosol] + H+ [cytosol]. D-galacturonate transport via proton symport, reversible, encoded by k141_58_209.
- D-Galactose [extracellular space] + H+ [extracellular space] => D-Galactose [cytosol] + H+ [cytosol]. D galactose transport in via proton symport, encoded by k141_34_19 or k141_39_205.
- D-Glucosamine [extracellular space] + Phosphoenolpyruvate [cytosol] => D-Glucosamine 6-phosphate [cytosol] + Pyruvate [cytosol]. D-glucosamine transport via PEP:Pyr PTS, encoded by k141_47_62.
- D-Glucuronate [extracellular space] + H+ [extracellular space] => D-Glucuronate [cytosol] + H+ [cytosol]. D-glucuronate transport via proton symport, reversible, encoded by k141_58_209 or k141_58_77.
- D-Glucose [extracellular space] + Phosphoenolpyruvate [cytosol] => D-Glucose 6-phosphate [cytosol] + Pyruvate [cytosol]. D-glucose transport via PEP:Pyr PTS, encoded by k141_47_62.
- ATP [cytosol] + L-Glutamine [extracellular space] + H2O [cytosol] => ADP [cytosol] + L-Glutamine [cytosol] + H+ [cytosol] + Phosphate [cytosol]. L-glutamine transport via ABC system (EC 3.6.3.21), encoded by k141_14_135 or k141_14_83 or k141_36_202 or k141_46_194 or k141_46_8.
- ATP [cytosol] + Beta-1,3/1,4-glucan (Barley, n=6, Glc beta1->3,4 Glc) [extracellular space] + H2O [cytosol] => ADP [cytosol] + Beta-1,3/1,4-glucan (Barley, n=6, Glc beta1->3,4 Glc) [cytosol] + H+ [cytosol] + Phosphate [cytosol]. Glucan transport via ATP transporter, no gene assigned.
- ATP [cytosol] + Beta-1,3/1,4-glucan (Barley, n=4, Glc beta1->3,4 Glc) [extracellular space] + H2O [cytosol] => ADP [cytosol] + Beta-1,3/1,4-glucan (Barley, n=4, Glc beta1->3,4 Glc) [cytosol] + H+ [cytosol] + Phosphate [cytosol]. Glucan transport via ATP transporter, no gene assigned.
- ATP [cytosol] + L-Glutamate [extracellular space] + H2O [cytosol] => ADP [cytosol] + L-Glutamate [cytosol] + H+ [cytosol] + Phosphate [cytosol]. L-glutamate transport via ABC system (EC 3.6.3.21), encoded by k141_14_135 or k141_14_83 or k141_46_8.
- Glycerol 3-phosphate [extracellular space] + H+ [extracellular space] => Glycerol 3-phosphate [cytosol] + H+ [cytosol]. Glycerol 3 phosphate transport in via proton symport, encoded by k141_30_11.
- ATP [cytosol] + Glycine betaine [extracellular space] + H2O [cytosol] => ADP [cytosol] + Glycine betaine [cytosol] + H+ [cytosol] + Phosphate [cytosol]. Glycine betaine transport via ABC system, encoded by k141_15_19 or k141_30_19 or k141_39_88 or k141_46_77.
- Glycerol 3-phosphate [extracellular space] + Phosphate [cytosol] => Glycerol 3-phosphate [cytosol] + Phosphate [extracellular space]. Glycerol-3-phosphate : phosphate antiporter, encoded by k141_30_11.
- ATP [cytosol] + Reduced glutathione [extracellular space] + H2O [cytosol] => ADP [cytosol] + Reduced glutathione [cytosol] + H+ [cytosol] + Phosphate [cytosol]. Glutathione transport, encoded by k141_14_83 or k141_36_202.
- Hydrogen sulfide [cytosol] <=> Hydrogen sulfide [extracellular space]. H2s transport (diffusion), spontaneous (no gene).
- H+ [periplasm] + Hexadecanoate (n-C16:0) [periplasm] => H+ [cytosol] + Hexadecanoate (n-C16:0) [cytosol]. Hexadecanoate transport via proton symport, no gene assigned.
- ATP [cytosol] + H2O [cytosol] + L-Histidine [extracellular space] => ADP [cytosol] + H+ [cytosol] + L-Histidine [cytosol] + Phosphate [cytosol]. L-histidine transport via ABC system (EC 3.6.3.21), encoded by k141_14_135 or k141_30_15 or k141_46_8.
- ATP [cytosol] + H2O [cytosol] + L-Isoleucine [extracellular space] => ADP [cytosol] + H+ [cytosol] + L-Isoleucine [cytosol] + Phosphate [cytosol]. L-isoleucine transport via ABC system, encoded by k141_14_135 or k141_15_19 or k141_46_8.
- ATP [cytosol] + H2O [cytosol] + Myo-Inositol [extracellular space] => ADP [cytosol] + H+ [cytosol] + Myo-Inositol [cytosol] + Phosphate [cytosol]. Inositol transport in via ABC transport, encoded by k141_46_8.
- H+ [extracellular space] + Myo-Inositol [extracellular space] => H+ [cytosol] + Myo-Inositol [cytosol]. Inositol transport in via proton symport, encoded by k141_39_205.
- ATP [cytosol] + H2O [cytosol] + Potassium [extracellular space] => ADP [cytosol] + H+ [cytosol] + Potassium [cytosol] + Phosphate [cytosol]. Potassium ABC transporter (EC 3.6.3.10, 3.6.3.12), encoded by k141_39_197 or k141_39_198 or (k141_39_197 and k141_39_198) or (k141_39_197 and k141_39_198 and k141_39_199).
- ATP [cytosol] + H2O [cytosol] + L-Leucine [extracellular space] => ADP [cytosol] + H+ [cytosol] + L-Leucine [cytosol] + Phosphate [cytosol]. L-leucine transport via ABC system, encoded by k141_14_135 or k141_15_19 or k141_46_8.
- ATP [cytosol] + H2O [cytosol] + Laminaribiose [extracellular space] => ADP [cytosol] + H+ [cytosol] + Laminaribiose [cytosol] + Phosphate [cytosol]. Laminoribiose transport via ABC-transporter, no gene assigned.
- Maltose [extracellular space] + Phosphoenolpyruvate [cytosol] => Maltose 6'-phosphate [cytosol] + Pyruvate [cytosol]. Maltose transport via PEP:Pyr PTS, encoded by k141_47_62.
- 2 H+ [extracellular space] + L-Lactate [cytosol] + L-Malate [extracellular space] + Sodium [cytosol] => 2 H+ [cytosol] + L-Lactate [extracellular space] + L-Malate [cytosol] + Sodium [extracellular space]. Malate HNa lactate antiporter, encoded by k141_50_131.
- ATP [cytosol] + H2O [cytosol] + Mannotriose (beta-1,4) [extracellular space] => ADP [cytosol] + H+ [cytosol] + Mannotriose (beta-1,4) [cytosol] + Phosphate [cytosol]. Mannotriose transport via ABC transporter, no gene assigned.
- D-Mannose [extracellular space] + Phosphoenolpyruvate [cytosol] => D-Mannose 6-phosphate [cytosol] + Pyruvate [cytosol]. D-mannose transport via PEP:Pyr PTS, encoded by k141_47_62.
- Melibiose [extracellular space] <=> Melibiose [cytosol]. Melibiose transport (transport mechanism unknown - evidence from biolog data), no gene assigned.
- ATP [cytosol] + H2O [cytosol] + D-Methionine [extracellular space] => ADP [cytosol] + H+ [cytosol] + D-Methionine [cytosol] + Phosphate [cytosol]. D-methionine transport via ABC system, encoded by k141_14_83 or k141_36_202 or k141_46_194.
- ATP [cytosol] + H2O [cytosol] + L Methionine S oxide [extracellular space] => ADP [cytosol] + H+ [cytosol] + L Methionine S oxide [cytosol] + Phosphate [cytosol]. L methionine S oxide transport via ABC system, encoded by k141_36_202 or k141_46_194.
- ATP [cytosol] + H2O [cytosol] + L-Methionine [extracellular space] => ADP [cytosol] + H+ [cytosol] + L-Methionine [cytosol] + Phosphate [cytosol]. L-methionine transport via ABC system, encoded by k141_14_135 or k141_14_83 or k141_36_202 or k141_46_194 or k141_46_8.
- Magnesium [cytosol] <=> Magnesium [extracellular space]. Magnesium transport in/out via permease (no H+), encoded by k141_15_86 or k141_46_34 or k141_46_455.
- D-Mannitol [extracellular space] + Phosphoenolpyruvate [cytosol] => D-Mannitol 1-phosphate [cytosol] + Pyruvate [cytosol]. Mannitol transport via PEP:Pyr PTS, encoded by k141_47_60 or (k141_47_60 and k141_47_62).
- ATP [cytosol] + H2O [cytosol] + Methanesulfonate [extracellular space] => ADP [cytosol] + H+ [cytosol] + Methanesulfonate [cytosol] + Phosphate [cytosol]. Methanesulfonate transport via ABC system, encoded by k141_58_180.
- 4 H+ [cytosol] + Sodium [cytosol] + NADH [cytosol] + Ubiquinone-8 [cytosol] => 3 H+ [periplasm] + Sodium [periplasm] + NAD+ [cytosol] + Ubiquinol-8 [cytosol]. NADH: quinone oxidoreductas, NQR-type, encoded by k141_36_47 and k141_36_48 and k141_36_49 and k141_36_51.
- 2 H+ [extracellular space] + Sodium [cytosol] => 2 H+ [cytosol] + Sodium [extracellular space]. Sodium proton antiporter (H:NA is 2), encoded by k141_14_165 or k141_62_127 or (k141_50_131 and k141_62_127).
- H+ [extracellular space] + Nitrate [extracellular space] => H+ [cytosol] + Nitrate [cytosol]. Nitrate transport in via proton symport, no gene assigned.
- H+ [periplasm] + Octadecanoate (n-C18:0) [periplasm] => H+ [cytosol] + Octadecanoate (n-C18:0) [cytosol]. Octadecanoate transport via proton symport, no gene assigned.
- Oxalate [extracellular space] <=> Oxalate [cytosol]. OXAt_1, no gene assigned.
- H2O [cytosol] + Sodium [cytosol] + Diphosphate [cytosol] => H+ [cytosol] + Sodium [extracellular space] + 2 Phosphate [cytosol]. Inorganic diphosphatase (sodium translocation), encoded by k141_36_46.
- Propanoyl phosphate [extracellular space] <=> Propanoyl phosphate [cytosol]. Propanoyl phosphate transport (transport mechanism unknown - evidence from biolog data), no gene assigned.
- ATP [cytosol] + H2O [cytosol] + L-Proline [extracellular space] => ADP [cytosol] + H+ [cytosol] + Phosphate [cytosol] + L-Proline [cytosol]. L-proline transport via ABC system, encoded by k141_14_135 or k141_15_19 or k141_30_19 or k141_39_88 or k141_46_8.
- ATP [cytosol] + H2O [cytosol] + Putrescine [extracellular space] => ADP [cytosol] + H+ [cytosol] + Phosphate [cytosol] + Putrescine [cytosol]. Putrescine transport via ABC system (EC 3.6.3.31), encoded by k141_30_19 or k141_36_202 or k141_36_79 or k141_47_34.
- H+ [extracellular space] + Raffinose [extracellular space] => H+ [cytosol] + Raffinose [cytosol]. Raffinose transport in via proton symport, no gene assigned.
- ATP [cytosol] + H2O [cytosol] + L-Serine [periplasm] => ADP [cytosol] + H+ [cytosol] + Phosphate [cytosol] + L-Serine [cytosol]. L-serine transport via ABC system (periplasm), encoded by k141_15_19.
- ATP [cytosol] + H2O [cytosol] + Iron bound extracellular staphyloferrin A [extracellular space] => ADP [cytosol] + Fe2+ [cytosol] + H+ [cytosol] + Phosphate [cytosol] + Staphyloferrin A [cytosol]. Siderophore Mediated Iron Acquisition: Staphyloferrin B transport via ABC, encoded by k141_14_274.
- ATP [cytosol] + H2O [cytosol] + Staphyloferrin A [cytosol] => ADP [cytosol] + H+ [cytosol] + Phosphate [cytosol] + Staphyloferrin A [extracellular space]. Siderophore Mediated Iron Acquisition: Staphyloferrin A export, encoded by k141_14_274.
- H+ [extracellular space] + Sulfate [extracellular space] => H+ [cytosol] + Sulfate [cytosol]. Sulfate transport in via proton symport, encoded by k141_62_114.
- ATP [cytosol] + H2O [cytosol] + Spermidine [extracellular space] => ADP [cytosol] + H+ [cytosol] + Phosphate [cytosol] + Spermidine [cytosol]. Spermidine transport via ABC system (EC 3.6.3.31), encoded by k141_36_202 or k141_36_79.
- Phosphoenolpyruvate [cytosol] + Sucrose [extracellular space] => Pyruvate [cytosol] + Sucrose 6-phosphate [cytosol]. Sucrose transport via PEP:Pyr PTS, encoded by k141_47_62.
- ATP [cytosol] + H2O [cytosol] + Sulfate [extracellular space] => ADP [cytosol] + H+ [cytosol] + Phosphate [cytosol] + Sulfate [cytosol]. Sulfate transport via ABC system (EC 3.6.3.25), encoded by k141_14_135 or k141_36_202 or k141_62_114 or (k141_14_135 and k141_62_114).
- D-tartrate [extracellular space] <=> D-tartrate [cytosol]. D-tartrate transport (transport mechanism unknown - evidence from biolog data), no gene assigned.
- ATP [cytosol] + H2O [cytosol] + Thiamin [extracellular space] => ADP [cytosol] + H+ [cytosol] + Phosphate [cytosol] + Thiamin [cytosol]. Thiamine transport via ABC system, encoded by k141_58_46.
- Phosphoenolpyruvate [cytosol] + Trehalose [extracellular space] => Pyruvate [cytosol] + Alpha,alpha'-Trehalose 6-phosphate [cytosol]. Trehalose transport via PEP:Pyr PTS (EC 2.7.1.69), encoded by k141_47_62.
- ATP [cytosol] + H2O [cytosol] + Thiosulfate [extracellular space] => ADP [cytosol] + H+ [cytosol] + Phosphate [cytosol] + Thiosulfate [cytosol]. Thiosulfate transport via ABC system (EC 3.6.3.25), encoded by k141_14_135 and k141_62_114.
- Trithionate [extracellular space] => Trithionate [periplasm]. Trithionate transport, no gene assigned.
- ATP [cytosol] + H2O [cytosol] + L-Valine [extracellular space] => ADP [cytosol] + H+ [cytosol] + Phosphate [cytosol] + L-Valine [cytosol]. L-valine transport via ABC system, encoded by k141_14_135 or k141_15_19 or k141_46_8.
- ATP [cytosol] + H2O [cytosol] + Xylotriose [extracellular space] => ADP [cytosol] + H+ [cytosol] + Phosphate [cytosol] + Xylotriose [cytosol]. Xylotriose ABC transport, no gene assigned.
- ATP [cytosol] + H2O [cytosol] + Xylan (4 backbone units, 1 glcur side chain) [extracellular space] => ADP [cytosol] + H+ [cytosol] + Phosphate [cytosol] + Xylan (4 backbone units, 1 glcur side chain) [cytosol]. Oligo-xylan ABC transport, no gene assigned.
- ATP [cytosol] + H2O [cytosol] + Xylobiose [extracellular space] => ADP [cytosol] + H+ [cytosol] + Phosphate [cytosol] + Xylobiose [cytosol]. Xylobiose ABC transport, no gene assigned.
- ATP [cytosol] + H2O [cytosol] + D-Xylose [extracellular space] => ADP [cytosol] + H+ [cytosol] + Phosphate [cytosol] + D-Xylose [cytosol]. D-xylose transport via ABC system, encoded by k141_46_194.
- H+ [extracellular space] + D-Xylose [extracellular space] => H+ [cytosol] + D-Xylose [cytosol]. D-xylose transport in via proton symport, encoded by k141_34_19 or k141_39_205.
- Folate [extracellular space] => Folate [cytosol]. Facilitated diffusion, no gene assigned.
- R Acetoin [extracellular space] + ATP [cytosol] + H2O [cytosol] => R Acetoin [cytosol] + ADP [cytosol] + H+ [cytosol] + Phosphate [cytosol]. Acetoin transport via ABC system, encoded by k141_46_8 or (k141_14_85 and k141_39_88 and k141_46_8).
- R Acetoin [cytosol] + ATP [cytosol] + H2O [cytosol] => R Acetoin [extracellular space] + ADP [cytosol] + H+ [cytosol] + Phosphate [cytosol]. Acetoin efflux  via ABC system, encoded by k141_14_85 and k141_39_88 and k141_46_8.
- Co2+ [cytosol] <=> Co2+ [extracellular space]. Cobalt (Co+2) transport via diffusion (extracellular to cytoplasm), encoded by k141_46_34 or k141_46_455.
- ATP [cytosol] + Co2+ [extracellular space] + H2O [cytosol] => ADP [cytosol] + Co2+ [cytosol] + H+ [cytosol] + Phosphate [cytosol]. Cobalt transport via ABC system, encoded by k141_58_180.
- ATP [cytosol] + Copper [extracellular space] + H2O [cytosol] => ADP [cytosol] + Copper [cytosol] + H+ [cytosol] + Phosphate [cytosol]. Copper transport via ABC system (EC 3.6.3.4), encoded by k141_39_198.
- ATP [cytosol] + Copper [cytosol] + H2O [cytosol] => ADP [cytosol] + Copper [extracellular space] + H+ [cytosol] + Phosphate [cytosol]. Copper export via ATPase (EC 3.6.3.4), encoded by k141_39_198 or k141_39_93 or (k141_39_198 and k141_39_93).
- ATP [cytosol] + H2O [cytosol] + Manganese [extracellular space] => ADP [cytosol] + H+ [cytosol] + Manganese [cytosol] + Phosphate [cytosol]. Manganese transport via ABC system (EC 3.6.3.35), encoded by k141_58_23 or k141_62_12 or (k141_36_79 and k141_58_83) or (k141_36_78 and k141_36_79 and k141_58_83).
- 2 H+ [extracellular space] + Manganese [cytosol] => 2 H+ [cytosol] + Manganese [extracellular space]. Mn2t, encoded by k141_62_79.
- H+ [extracellular space] + Manganese [extracellular space] => H+ [cytosol] + Manganese [cytosol]. Manganese transport in via proton symport, encoded by k141_62_79.
- ATP [cytosol] + H2O [cytosol] + Molybdate [extracellular space] => ADP [cytosol] + H+ [cytosol] + Molybdate [cytosol] + Phosphate [cytosol]. Molybdate transport via ABC system (EC 3.6.3.29), encoded by k141_14_135 or k141_46_226 or k141_62_72.
- ATP [cytosol] + H2O [cytosol] + Molybdate [cytosol] => ADP [cytosol] + H+ [cytosol] + Molybdate [extracellular space] + Phosphate [cytosol]. T06232b (EC 3.6.3.29), encoded by k141_62_72.
- ATP [cytosol] + H2O [cytosol] + Nickel [extracellular space] => ADP [cytosol] + H+ [cytosol] + Nickel [cytosol] + Phosphate [cytosol]. Nickel transport via ABC system (EC 3.6.3.24), encoded by k141_14_83.
- Nickel [cytosol] <=> Nickel [extracellular space]. Nickel transport in/out via permease(noH+), encoded by k141_46_34.
- H+ [extracellular space] + Potassium [extracellular space] + Zinc [cytosol] => H+ [cytosol] + Potassium [cytosol] + Zinc [extracellular space]. Zinc transport out via antiport, encoded by k141_39_34.
- ATP [cytosol] + H2O [cytosol] + Zinc [extracellular space] => ADP [cytosol] + H+ [cytosol] + Phosphate [cytosol] + Zinc [cytosol]. Zinc transport via ABC system (EC 3.6.3.5), encoded by k141_58_23 or k141_58_83 or (k141_58_23 and k141_58_83) or (k141_36_78 and k141_36_79 and k141_58_83).